A KEGG organism pathway
Organism: Altererythrobacter sp. N1 (Prokaryotes > Bacteria > Alphaproteobacteria > Altererythrobacter)
Genes are placed on KEGG's reference pathway by orthology. The organism may not use every step.
Only part of this genome's gene assignments is listed here.

## Reaction sequence 1
1) D-Fructose 6-phosphate => D-Glucosamine 6-phosphate. L-Glutamine + D-Fructose 6-phosphate <=> L-Glutamate + D-Glucosamine 6-phosphate (R00768, EC 2.6.1.16). Catalysed by glutamine---fructose-6-phosphate transaminase (isomerizing): glmS (LBX01_08905).
2) D-Glucosamine 6-phosphate => alpha-D-Glucosamine 1-phosphate. alpha-D-Glucosamine 1-phosphate <=> D-Glucosamine 6-phosphate (R02060, EC 5.4.2.10). Catalysed by phosphoglucosamine mutase: glmM (LBX01_15365).
3) alpha-D-Glucosamine 1-phosphate => N-Acetyl-alpha-D-glucosamine 1-phosphate. Acetyl-CoA + alpha-D-Glucosamine 1-phosphate <=> CoA + N-Acetyl-alpha-D-glucosamine 1-phosphate (R05332, EC 2.3.1.157). Catalysed by bifunctional UDP-N-acetylglucosamine pyrophosphorylase / glucosamine-1-phosphate N-acetyltransferase: glmU (LBX01_13555).
4) N-Acetyl-alpha-D-glucosamine 1-phosphate => UDP-N-acetyl-alpha-D-glucosamine. UTP + N-Acetyl-alpha-D-glucosamine 1-phosphate <=> Diphosphate + UDP-N-acetyl-alpha-D-glucosamine (R00416, EC 2.7.7.23). Catalysed by bifunctional UDP-N-acetylglucosamine pyrophosphorylase / glucosamine-1-phosphate N-acetyltransferase: glmU.
5) UDP-N-acetyl-alpha-D-glucosamine => UDP-N-acetyl-3-(1-carboxyvinyl)-D-glucosamine. Phosphoenolpyruvate + UDP-N-acetyl-alpha-D-glucosamine <=> UDP-N-acetyl-3-(1-carboxyvinyl)-D-glucosamine + Orthophosphate (R00660, EC 2.5.1.7). Catalysed by UDP-N-acetylglucosamine 1-carboxyvinyltransferase: murA (LBX01_02860).
6) UDP-N-acetyl-3-(1-carboxyvinyl)-D-glucosamine => UDP-N-acetylmuramate. UDP-N-acetylmuramate + NAD+ <=> UDP-N-acetyl-3-(1-carboxyvinyl)-D-glucosamine + NADH + H+ (R03191, EC 1.3.1.98). Catalysed by UDP-N-acetylmuramate dehydrogenase: murB (LBX01_09305). Alternatively: UDP-N-acetylmuramate + NADP+ <=> UDP-N-acetyl-3-(1-carboxyvinyl)-D-glucosamine + NADPH + H+ (R03192, EC 1.3.1.98). Catalysed by UDP-N-acetylmuramate dehydrogenase: murB.

## Reaction sequence 2
1) GDP-mannose => GDP-4-dehydro-6-deoxy-D-mannose. GDP-mannose <=> GDP-4-dehydro-6-deoxy-D-mannose + H2O (R00888, EC 4.2.1.47). Catalysed by GDPmannose 4,6-dehydratase: gmd (LBX01_00660).
2) GDP-4-dehydro-6-deoxy-D-mannose => GDP-L-fucose. GDP-L-fucose + NADP+ <=> GDP-4-dehydro-6-deoxy-D-mannose + NADPH + H+ (R05692, EC 1.1.1.271). Catalysed by GDP-L-fucose synthase: LBX01_00655.

## Reaction sequence 3 (genes listed for only part of it)
1) Sedoheptulose 7-phosphate => D-glycero-beta-D-manno-Heptose 7-phosphate. Reaction R05645.
2) D-glycero-beta-D-manno-Heptose 7-phosphate => D-glycero-beta-D-manno-Heptose 1,7-bisphosphate. ATP + D-glycero-beta-D-manno-Heptose 7-phosphate <=> ADP + D-glycero-beta-D-manno-Heptose 1,7-bisphosphate (R05646, EC 2.7.1.167). Catalysed by D-glycero-beta-D-manno-heptose-7-phosphate kinase: rfaE1 (LBX01_02775).
3) D-glycero-beta-D-manno-Heptose 1,7-bisphosphate => D-glycero-beta-D-manno-Heptose 1-phosphate. Reaction R05647.
4) D-glycero-beta-D-manno-Heptose 1-phosphate => ADP-D-glycero-beta-D-manno-heptose. ATP + D-glycero-beta-D-manno-Heptose 1-phosphate <=> Diphosphate + ADP-D-glycero-beta-D-manno-heptose (R05644, EC 2.7.7.70). Catalysed by D-glycero-beta-D-manno-heptose 1-phosphate adenylyltransferase: rfaE2 (LBX01_02785).
5) ADP-D-glycero-beta-D-manno-heptose <=> ADP-L-glycero-beta-D-manno-heptose (R05176, EC 5.1.3.20). Catalysed by ADP-L-glycero-D-manno-heptose 6-epimerase: rfaD (LBX01_02780).

## Reaction sequence 4 (genes listed for only part of it)
1) alpha-D-Glucose => alpha-D-Glucose 6-phosphate. ATP + alpha-D-Glucose <=> ADP + alpha-D-Glucose 6-phosphate (R01786, EC 2.7.1.2). Catalysed by glucokinase: glk (LBX01_15870).
2) alpha-D-Glucose 6-phosphate => D-Glucose 1-phosphate. Reaction R00959.
3) D-Glucose 1-phosphate => UDP-glucose. UTP + D-Glucose 1-phosphate <=> Diphosphate + UDP-glucose (R00289, EC 2.7.7.9). Catalysed by UTP--glucose-1-phosphate uridylyltransferase: LBX01_02865.

## Further reactions
* D-Fructose 6-phosphate <=> D-Mannose 6-phosphate. D-Mannose 6-phosphate <=> D-Fructose 6-phosphate (R00772, EC 5.3.1.8). Catalysed by mannose-6-phosphate isomerase: LBX01_07220.
* UDP-glucuronate <=> UDP-D-galacturonate (R01385, EC 5.1.3.6). Catalysed by UDP-glucuronate 4-epimerase: LBX01_03075, LBX01_03190.
* UDP-N-acetyl-alpha-D-glucosamine <=> UDP-N-acetyl-D-mannosamine (R00420, EC 5.1.3.14). Catalysed by UDP-N-acetylglucosamine 2-epimerase (non-hydrolysing): wecB (LBX01_03125).
* UDP-glucose <=> UDP-alpha-D-galactose (R00291, EC 5.1.3.2). Catalysed by UDP-glucose 4-epimerase: galE (LBX01_00135).
* alpha-D-Glucose 6-phosphate <=> D-Fructose 6-phosphate (R13199, EC 5.3.1.9). Catalysed by glucose-6-phosphate isomerase: pgi (LBX01_10660).

Name of this pathway: Biosynthesis of nucleotide sugars - Altererythrobacter sp. N1
KEGG pathway altn01250
Class: Pathway map

## Modules complete in this genome
* UDP-GlcNAc biosynthesis, prokaryotes, Fru-6P => UDP-GlcNAc (M00909)
* UDP-MurNAc biosynthesis, Fru-6P => UDP-MurNAc (M00995)
* GDP-L-Fuc biosynthesis, GDP-Man => GDP-L-Fuc (M01016)
* UDP-GlcA/GalA biosynthesis, UDP-Glc => UDP-GlcA => UDP-GalA (M00999)
* UDP-ManNAcA biosynthesis, UDP-GlcNAc => UDP-ManNAcA (M01014)
* GDP-Man biosynthesis, Fru-6P => GDP-Man (M01000)
